# Chlorocyclohexane and chlorobenzene degradation - Pseudomonas sp. KU43P
KEGG pathway pskp00361
Organism: Pseudomonas sp. KU43P (Prokaryotes > Bacteria > other Gammaproteobacteria > Pseudomonas)
The steps and any description are KEGG's general ones. This genome's genes are matched to them by orthology.
Only part of this genome's gene assignments is listed here.
Class: Metabolism > Xenobiotics biodegradation and metabolism

Reactions
- 4-Chlorocatechol => 3-Chloro-cis,cis-muconate. 4-Chlorocatechol + Oxygen <=> 3-Chloro-cis,cis-muconate (R04258, EC 1.13.11.1). Catalysed by catechol 1,2-dioxygenase: catA_1 (KU43P_20610), catA_2 (KU43P_26640).
- 3-Chloro-cis,cis-muconate => Protoanemonin. 3-Chloro-cis,cis-muconate <=> Protoanemonin + Hydrochloric acid + CO2 (R05390, EC 5.5.1.1). Catalysed by muconate cycloisomerase: catB_1 (KU43P_20590), catB_2 (KU43P_26660).
- Tetrachlorocatechol => Tetrachloro-cis,cis-muconate. Tetrachlorocatechol + Oxygen <=> Tetrachloro-cis,cis-muconate (R09134, EC 1.13.11.1). Catalysed by catechol 1,2-dioxygenase: catA_1, catA_2.
